One subsystem of Model Exported from COBRA Toolbox (emilpaulitz/PCM), a genome-scale metabolic model of Arabidopsis thaliana: 3 reactions and 12 genes.

1. succinate-semialdehyde:NAD+ oxidoreductase, EC 1.2.1.16, 1.2.1.24
   H2O, water + NAD+ + Succinate semialdehyde → NADH + H+, proton + Succinate  (chloroplast)
   Genes: Potri.016G102000 or Potri.010G174000 or Potri.008G081900
   Note: Evidence and GPR from Uniprot or BRENDA

2. 4-aminobutanoate:2-oxoglutarate aminotransferase, EC 2.6.1.19
   alpha-Ketoglutarate, 2-Oxoglutarate + H+, proton + 4-Aminobutanoate ⇌ Glutamate + Succinate semialdehyde  (chloroplast)
   Genes: Potri.016G018500 or Potri.006G020900
   Note: Evidence and GPR from Uniprot or BRENDA

3. L-glutamate 1-carboxy-lyase (4-aminobutanoate-forming), EC 4.1.1.15
   Glutamate + H+, proton → CO2, carbon dioxide + 4-Aminobutanoate  (chloroplast)
   Genes: Potri.T059300 or Potri.010G100500 or Potri.T059200 or Potri.008G141100 or Potri.004G075300 or Potri.004G075200 or Potri.012G039000
   Note: Evidence and GPR from Uniprot or BRENDA

Subsystem: MetaCyc:L-glutamate degradation IV